A KEGG organism pathway
Organism: Phosphitispora sp. TUW77 (Prokaryotes > Bacteria > Clostridia > Phosphitispora)
Projected from a reference pathway through KEGG orthologs, so not all of it need apply to this organism.
Only part of this genome's gene assignments is listed here. (part 2 of 3)

Reaction sequence 20 (genes listed for only part of it)
5. 2-(Formamido)-N1-(5'-phosphoribosyl)acetamidine <=> Aminoimidazole ribotide. ATP + 2-(Formamido)-N1-(5'-phosphoribosyl)acetamidine <=> ADP + Orthophosphate + Aminoimidazole ribotide (R04208, EC 6.3.3.1). Catalysed by phosphoribosylformylglycinamidine cyclo-ligase: purM (ABFY19_02485).
6. Aminoimidazole ribotide <=> 5-Carboxyamino-1-(5-phospho-D-ribosyl)imidazole. Reaction R07404.
7. 5-Carboxyamino-1-(5-phospho-D-ribosyl)imidazole <=> 1-(5-Phospho-D-ribosyl)-5-amino-4-imidazolecarboxylate (R07405, EC 5.4.99.18). Catalysed by 5-(carboxyamino)imidazole ribonucleotide mutase: purE (ABFY19_02465).
8. 1-(5-Phospho-D-ribosyl)-5-amino-4-imidazolecarboxylate <=> 1-(5'-Phosphoribosyl)-5-amino-4-(N-succinocarboxamide)-imidazole. ATP + 1-(5-Phospho-D-ribosyl)-5-amino-4-imidazolecarboxylate + L-Aspartate <=> ADP + Orthophosphate + 1-(5'-Phosphoribosyl)-5-amino-4-(N-succinocarboxamide)-imidazole (R04591, EC 6.3.2.6). Catalysed by phosphoribosylaminoimidazole-succinocarboxamide synthase: purC (ABFY19_02475).
9. 1-(5'-Phosphoribosyl)-5-amino-4-(N-succinocarboxamide)-imidazole <=> 1-(5'-Phosphoribosyl)-5-amino-4-imidazolecarboxamide. 1-(5'-Phosphoribosyl)-5-amino-4-(N-succinocarboxamide)-imidazole <=> Fumarate + 1-(5'-Phosphoribosyl)-5-amino-4-imidazolecarboxamide (R04559, EC 4.3.2.2). Catalysed by adenylosuccinate lyase: purB.
10. 1-(5'-Phosphoribosyl)-5-amino-4-imidazolecarboxamide <=> 1-(5'-Phosphoribosyl)-5-formamido-4-imidazolecarboxamide. Reaction R04560 or R06975.
11. 1-(5'-Phosphoribosyl)-5-formamido-4-imidazolecarboxamide <=> IMP. Reaction R01127.

Reaction sequence 21 (genes listed for only part of it)
1. Malonyl-[acyl-carrier protein] <=> Malonyl-[acp] methyl ester. Reaction R09543.
2. Malonyl-[acp] methyl ester <=> 3-Ketoglutaryl-[acp] methyl ester. Malonyl-[acp] methyl ester + Malonyl-[acyl-carrier protein] <=> 3-Ketoglutaryl-[acp] methyl ester + CO2 + Acyl-carrier protein (R10115, EC 2.3.1.179). Catalysed by 3-oxoacyl-[acyl-carrier-protein] synthase II: fabF.
3. 3-Ketoglutaryl-[acp] methyl ester <=> 3-Hydroxyglutaryl-[acp] methyl ester. 3-Ketoglutaryl-[acp] methyl ester + NADPH + H+ <=> 3-Hydroxyglutaryl-[acp] methyl ester + NADP+ (R10116, EC 1.1.1.100). Catalysed by 3-oxoacyl-[acyl-carrier protein] reductase: fabG.
4. 3-Hydroxyglutaryl-[acp] methyl ester <=> Enoylglutaryl-[acp] methyl ester. 3-Hydroxyglutaryl-[acp] methyl ester <=> Enoylglutaryl-[acp] methyl ester + H2O (R10117, EC 4.2.1.59). Catalysed by 3-hydroxyacyl-[acyl-carrier-protein] dehydratase: fabZ.
5. Enoylglutaryl-[acp] methyl ester <=> Glutaryl-[acp] methyl ester. Reaction R10118.
6. Glutaryl-[acp] methyl ester <=> 3-Ketopimeloyl-[acp] methyl ester. Glutaryl-[acp] methyl ester + Malonyl-[acyl-carrier protein] <=> 3-Ketopimeloyl-[acp] methyl ester + CO2 + Acyl-carrier protein (R10119, EC 2.3.1.179). Catalysed by 3-oxoacyl-[acyl-carrier-protein] synthase II: fabF.
7. 3-Ketopimeloyl-[acp] methyl ester <=> 3-Hydroxypimeloyl-[acp] methyl ester. 3-Ketopimeloyl-[acp] methyl ester + NADPH + H+ <=> 3-Hydroxypimeloyl-[acp] methyl ester + NADP+ (R10120, EC 1.1.1.100). Catalysed by 3-oxoacyl-[acyl-carrier protein] reductase: fabG.
8. 3-Hydroxypimeloyl-[acp] methyl ester <=> Enoylpimeloyl-[acp] methyl ester. 3-Hydroxypimeloyl-[acp] methyl ester <=> Enoylpimeloyl-[acp] methyl ester + H2O (R10121, EC 4.2.1.59). Catalysed by 3-hydroxyacyl-[acyl-carrier-protein] dehydratase: fabZ.
9. Enoylpimeloyl-[acp] methyl ester <=> Pimeloyl-[acyl-carrier protein] methyl ester. Reaction R10122.
10. Pimeloyl-[acyl-carrier protein] methyl ester <=> Pimeloyl-[acyl-carrier protein]. Reaction R09725.

Reaction sequence 22 (genes listed for only part of it)
1. GTP <=> Formamidopyrimidine nucleoside triphosphate. GTP + H2O <=> Formamidopyrimidine nucleoside triphosphate (R00428, EC 3.5.4.16). Catalysed by GTP cyclohydrolase IA: folE (ABFY19_07285).
2. Formamidopyrimidine nucleoside triphosphate <=> 2,5-Diaminopyrimidine nucleoside triphosphate. Formamidopyrimidine nucleoside triphosphate + H2O <=> 2,5-Diaminopyrimidine nucleoside triphosphate + Formate (R05046, EC 3.5.4.16). Catalysed by GTP cyclohydrolase IA: folE.
3. 2,5-Diaminopyrimidine nucleoside triphosphate <=> 2,5-Diamino-6-(5'-triphosphoryl-3',4'-trihydroxy-2'-oxopentyl)-amino-4-oxopyrimidine (R05048, EC 3.5.4.16). Catalysed by GTP cyclohydrolase IA: folE.
4. 2,5-Diamino-6-(5'-triphosphoryl-3',4'-trihydroxy-2'-oxopentyl)-amino-4-oxopyrimidine <=> 7,8-Dihydroneopterin 3'-triphosphate. 7,8-Dihydroneopterin 3'-triphosphate + H2O <=> 2,5-Diamino-6-(5'-triphosphoryl-3',4'-trihydroxy-2'-oxopentyl)-amino-4-oxopyrimidine (R04639, EC 3.5.4.16). Catalysed by GTP cyclohydrolase IA: folE.
5. 7,8-Dihydroneopterin 3'-triphosphate <=> 6-Carboxy-5,6,7,8-tetrahydropterin. 7,8-Dihydroneopterin 3'-triphosphate + H2O <=> 6-Carboxy-5,6,7,8-tetrahydropterin + Acetaldehyde + Triphosphate (R09959, EC 4.1.2.50). Catalysed by 6-pyruvoyltetrahydropterin/6-carboxytetrahydropterin synthase: queD (ABFY19_04935).
6. 6-Carboxy-5,6,7,8-tetrahydropterin <=> 7-Carboxy-7-carbaguanine. Reaction R10002.
7. 7-Carboxy-7-carbaguanine <=> 7-Cyano-7-carbaguanine. 2 ATP + Ammonia + 7-Carboxy-7-carbaguanine <=> 2 AMP + 2 Diphosphate + 7-Cyano-7-carbaguanine (R09978, EC 6.3.4.20). Catalysed by 7-cyano-7-deazaguanine synthase: queC (ABFY19_04940).
8. 7-Cyano-7-carbaguanine <=> 7-Aminomethyl-7-carbaguanine. Reaction R07605.

Reaction sequence 23 (genes listed for only part of it)
1. Sulfur-carrier protein <=> Adenylyl-[sulfur-carrier protein]. Reaction R07459.
2. Adenylyl-[sulfur-carrier protein] <=> Thiocarboxy-[sulfur-carrier protein]. Reaction R07461.
3. New starting compound: L-Tyrosine <=> Iminoglycine. L-Tyrosine + S-Adenosyl-L-methionine + Reduced acceptor <=> Iminoglycine + 4-Cresol + 5'-Deoxyadenosine + L-Methionine + Acceptor (R10246, EC 4.1.99.19). Catalysed by 2-iminoacetate synthase: thiH (ABFY19_13440).
4. 1-Deoxy-D-xylulose 5-phosphate + Iminoglycine + Thiocarboxy-[sulfur-carrier protein] <=> 2-[(2R,5Z)-2-Carboxy-4-methylthiazol-5(2H)-ylidene]ethyl phosphate. Reaction R10247.
5. 2-[(2R,5Z)-2-Carboxy-4-methylthiazol-5(2H)-ylidene]ethyl phosphate <=> 2-(2-Carboxy-4-methylthiazol-5-yl)ethyl phosphate. Reaction R09977.
6. New starting compound: Aminoimidazole ribotide <=> 4-Amino-2-methyl-5-(phosphooxymethyl)pyrimidine. Aminoimidazole ribotide + S-Adenosyl-L-methionine <=> 4-Amino-2-methyl-5-(phosphooxymethyl)pyrimidine + 5'-Deoxyadenosine + L-Methionine + Formate + CO (R03472, EC 4.1.99.17). Catalysed by phosphomethylpyrimidine synthase: thiC (ABFY19_02190).
7. 4-Amino-2-methyl-5-(phosphooxymethyl)pyrimidine <=> 4-Amino-5-hydroxymethyl-2-methylpyrimidine diphosphate. ATP + 4-Amino-2-methyl-5-(phosphooxymethyl)pyrimidine <=> ADP + 4-Amino-5-hydroxymethyl-2-methylpyrimidine diphosphate (R04509, EC 2.7.4.7). Catalysed by hydroxymethylpyrimidine/phosphomethylpyrimidine kinase: thiD (ABFY19_02180).
8. 4-Amino-5-hydroxymethyl-2-methylpyrimidine diphosphate + 2-(2-Carboxy-4-methylthiazol-5-yl)ethyl phosphate <=> Thiamin monophosphate. 4-Amino-5-hydroxymethyl-2-methylpyrimidine diphosphate + 2-(2-Carboxy-4-methylthiazol-5-yl)ethyl phosphate <=> Thiamin monophosphate + Diphosphate + CO2 (R10712, EC 2.5.1.3). Catalysed by thiamine-phosphate pyrophosphorylase: thiE (ABFY19_02185), thiE (ABFY19_04775).
9. Thiamin monophosphate <=> Thiamin diphosphate. ATP + Thiamin monophosphate <=> ADP + Thiamin diphosphate (R00617, EC 2.7.4.16). Catalysed by thiamine-monophosphate kinase: thiL (ABFY19_02195).

Reaction sequence 24 (genes listed for only part of it)
1. D-Glyceraldehyde 3-phosphate + Pyruvate <=> 1-Deoxy-D-xylulose 5-phosphate. Pyruvate + D-Glyceraldehyde 3-phosphate <=> 1-Deoxy-D-xylulose 5-phosphate + CO2 (R05636, EC 2.2.1.7). Catalysed by 1-deoxy-D-xylulose-5-phosphate synthase: dxs (ABFY19_06165).
2. 1-Deoxy-D-xylulose 5-phosphate <=> 2-C-Methyl-D-erythritol 4-phosphate. Reaction R05688.
3. 2-C-Methyl-D-erythritol 4-phosphate <=> 4-(Cytidine 5'-diphospho)-2-C-methyl-D-erythritol. Reaction R05633.
4. 4-(Cytidine 5'-diphospho)-2-C-methyl-D-erythritol <=> 2-Phospho-4-(cytidine 5'-diphospho)-2-C-methyl-D-erythritol. 4-(Cytidine 5'-diphospho)-2-C-methyl-D-erythritol + ATP <=> 2-Phospho-4-(cytidine 5'-diphospho)-2-C-methyl-D-erythritol + ADP (R05634, EC 2.7.1.148). Catalysed by 4-diphosphocytidyl-2-C-methyl-D-erythritol kinase: ispE (ABFY19_00450).
5. 2-Phospho-4-(cytidine 5'-diphospho)-2-C-methyl-D-erythritol <=> 2-C-Methyl-D-erythritol 2,4-cyclodiphosphate. 2-Phospho-4-(cytidine 5'-diphospho)-2-C-methyl-D-erythritol <=> 2-C-Methyl-D-erythritol 2,4-cyclodiphosphate + CMP (R05637, EC 4.6.1.12). Catalysed by 2-C-methyl-D-erythritol 2,4-cyclodiphosphate synthase: ispF (ABFY19_00885).
6. 2-C-Methyl-D-erythritol 2,4-cyclodiphosphate <=> 1-Hydroxy-2-methyl-2-butenyl 4-diphosphate. 2-C-Methyl-D-erythritol 2,4-cyclodiphosphate + 2 Reduced ferredoxin <=> 1-Hydroxy-2-methyl-2-butenyl 4-diphosphate + H2O + 2 Oxidized ferredoxin (R08689, EC 1.17.7.1). Catalysed by (E)-4-hydroxy-3-methylbut-2-enyl-diphosphate synthase: ispG (ABFY19_08275). Alternatively: 1-Hydroxy-2-methyl-2-butenyl 4-diphosphate + H2O + Oxidized flavodoxin <=> 2-C-Methyl-D-erythritol 2,4-cyclodiphosphate + Reduced flavodoxin (R10859, EC 1.17.7.3). Catalysed by (E)-4-hydroxy-3-methylbut-2-enyl-diphosphate synthase: ispG.
7. 1-Hydroxy-2-methyl-2-butenyl 4-diphosphate <=> Isopentenyl diphosphate. Reaction R05884.
8. Isopentenyl diphosphate <=> Dimethylallyl diphosphate. Reaction R01123.

Reaction sequence 25 (genes listed for only part of it)
1. Methylamine <=> 2-(Methylthio)ethanesulfonate. Reaction R09998.
2. New starting compound: Dimethylamine <=> 2-(Methylthio)ethanesulfonate. Dimethylamine + Coenzyme M <=> 2-(Methylthio)ethanesulfonate + Methylamine (R09999, EC 2.1.1.247, 2.1.1.249). Catalysed by dimethylamine corrinoid protein: ABFY19_02000.
3. New starting compound: Trimethylamine <=> 2-(Methylthio)ethanesulfonate. Reaction R09124.
4. 2-(Methylthio)ethanesulfonate + Coenzyme B <=> Methane + Coenzyme M 7-mercaptoheptanoylthreonine-phosphate heterodisulfide. Reaction R04541.
5. Coenzyme M 7-mercaptoheptanoylthreonine-phosphate heterodisulfide <=> Coenzyme B. Coenzyme B + Coenzyme M + 2 Oxidized ferredoxin <=> Coenzyme M 7-mercaptoheptanoylthreonine-phosphate heterodisulfide + 2 Reduced ferredoxin + 2 H+ (R11931, EC 1.8.7.3). Catalysed by heterodisulfide reductase subunit A2: ABFY19_04740; heterodisulfide reductase subunit B2: ABFY19_04735, ABFY19_07430; heterodisulfide reductase subunit C2: ABFY19_04730. Alternatively: Coenzyme B + Coenzyme M + 2 Coenzyme F420 + 2 Reduced ferredoxin + 2 H+ <=> Coenzyme M 7-mercaptoheptanoylthreonine-phosphate heterodisulfide + 2 Reduced coenzyme F420 + 2 Oxidized ferredoxin (R11928, EC 1.8.98.4). Catalysed by heterodisulfide reductase subunit A2: ABFY19_04740; heterodisulfide reductase subunit B2: ABFY19_04735, ABFY19_07430; heterodisulfide reductase subunit C2: ABFY19_04730. Alternatively: Coenzyme B + Coenzyme M + 2 Reduced ferredoxin + 2 H+ <=> Coenzyme M 7-mercaptoheptanoylthreonine-phosphate heterodisulfide + 2 Oxidized ferredoxin + 2 Hydrogen (R11943, EC 1.8.98.5). Catalysed by heterodisulfide reductase subunit A2: ABFY19_04740; heterodisulfide reductase subunit B2: ABFY19_04735, ABFY19_07430; heterodisulfide reductase subunit C2: ABFY19_04730. Alternatively: Coenzyme B + Coenzyme M + 2 Reduced ferredoxin + 2 CO2 + 2 H+ <=> Coenzyme M 7-mercaptoheptanoylthreonine-phosphate heterodisulfide + 2 Oxidized ferredoxin + 2 Formate (R11944, EC 1.8.98.6). Catalysed by heterodisulfide reductase subunit A2: ABFY19_04740; heterodisulfide reductase subunit B2: ABFY19_04735, ABFY19_07430; heterodisulfide reductase subunit C2: ABFY19_04730.

Reaction sequence 26 (genes listed for only part of it)
1. UDP <=> dUDP. Reaction R02018.
2. dUDP <=> dUTP. ATP + dUDP <=> ADP + dUTP (R02331, EC 2.7.4.6). Catalysed by nucleoside-diphosphate kinase: ndk.
3. dUTP <=> dUMP. dUTP + H2O <=> dUMP + Diphosphate (R02100, EC 3.6.1.23). Catalysed by dUTP diphosphatase: dut (ABFY19_08160).
4. dUMP <=> dTMP. 5,10-Methylenetetrahydrofolate + dUMP + NADPH + H+ <=> Tetrahydrofolate + dTMP + NADP+ (R06613, EC 2.1.1.148). Catalysed by thymidylate synthase (FAD): thyX (ABFY19_00910).
5. dTMP <=> dTDP. ATP + dTMP <=> ADP + dTDP (R02094, EC 2.7.4.9). Catalysed by dTMP kinase: tmk (ABFY19_00320).
6. dTDP <=> dTTP. ATP + dTDP <=> ADP + dTTP (R02093, EC 2.7.4.6). Catalysed by nucleoside-diphosphate kinase: ndk.

Reaction sequence 27 (genes listed for only part of it)
1. ADP <=> dADP. Reaction R02017.
2. dADP <=> dATP. ATP + dADP <=> ADP + dATP (R01137, EC 2.7.4.6). Catalysed by nucleoside-diphosphate kinase: ndk.
3. New starting compound: GDP <=> dGDP. Reaction R02019.
4. dGDP <=> dGTP. ATP + dGDP <=> ADP + dGTP (R01857, EC 2.7.4.6). Catalysed by nucleoside-diphosphate kinase: ndk.
5. New starting compound: CDP <=> dCDP. Reaction R02024.
6. dCDP <=> dCTP. ATP + dCDP <=> ADP + dCTP (R02326, EC 2.7.4.6). Catalysed by nucleoside-diphosphate kinase: ndk.
7. New starting compound: UDP <=> dUDP. Reaction R02018.
8. dUDP <=> dUTP. Reaction R02331 (ndk), as in step 2 of reaction sequence 26.

Reaction sequence 28 (genes listed for only part of it)
1. L-Aspartate <=> Iminoaspartate. L-Aspartate + Oxygen <=> Iminoaspartate + Hydrogen peroxide (R00481, EC 1.4.3.16). Catalysed by L-aspartate oxidase: nadB (ABFY19_00685).
2. Iminoaspartate <=> Quinolinate. Quinolinate + 2 H2O + Orthophosphate <=> Iminoaspartate + Glycerone phosphate (R04292, EC 2.5.1.72). Catalysed by quinolinate synthase: nadA (ABFY19_00680).
3. Quinolinate <=> Nicotinate D-ribonucleotide. Nicotinate D-ribonucleotide + Diphosphate + CO2 <=> Quinolinate + 5-Phospho-alpha-D-ribose 1-diphosphate (R03348, EC 2.4.2.19). Catalysed by nicotinate-nucleotide pyrophosphorylase (carboxylating): nadC (ABFY19_00690).
4. Nicotinate D-ribonucleotide <=> Deamino-NAD+. ATP + Nicotinate D-ribonucleotide <=> Diphosphate + Deamino-NAD+ (R03005, EC 2.7.7.18). Catalysed by nicotinate-nucleotide adenylyltransferase: nadD (ABFY19_11085).
5. Deamino-NAD+ <=> NAD+. Reaction R00189 or R00257.

Reaction sequence 29
1. Chorismate <=> Prephenate (R01715, EC 5.4.99.5). Catalysed by chorismate mutase: aroH (ABFY19_07025).
2. Prephenate <=> Phenylpyruvate. Prephenate <=> Phenylpyruvate + H2O + CO2 (R01373, EC 4.2.1.51). Catalysed by prephenate dehydratase: pheA (ABFY19_00160).
3. Phenylpyruvate <=> L-Phenylalanine. L-Phenylalanine + 2-Oxoglutarate <=> Phenylpyruvate + L-Glutamate (R00694, EC 2.6.1.9). Catalysed by histidinol-phosphate aminotransferase: hisC.

Reaction sequence 30 (genes listed for only part of it)
1. UMP <=> UDP. ATP + UMP <=> ADP + UDP (R00158, EC 2.7.4.22). Catalysed by uridylate kinase: pyrH (ABFY19_08320).
2. UDP <=> UTP. ATP + UDP <=> ADP + UTP (R00156, EC 2.7.4.6). Catalysed by nucleoside-diphosphate kinase: ndk.
3. UTP <=> CTP. Reaction R00571 or R00573.
4. CTP <=> CDP. ATP + CDP <=> ADP + CTP (R00570, EC 2.7.4.6). Catalysed by nucleoside-diphosphate kinase: ndk.

Reaction sequence 31 (genes listed for only part of it)
1. L-Valine <=> 3-Methyl-2-oxobutanoic acid. Reaction R01214.
2. 3-Methyl-2-oxobutanoic acid <=> 2-Dehydropantoate. 5,10-Methylenetetrahydrofolate + 3-Methyl-2-oxobutanoic acid + H2O <=> Tetrahydrofolate + 2-Dehydropantoate (R01226, EC 2.1.2.11). Catalysed by 3-methyl-2-oxobutanoate hydroxymethyltransferase: panB (ABFY19_00665).
3. 2-Dehydropantoate <=> (R)-Pantoate. Reaction R02472.
4. New starting compound: L-Aspartate <=> beta-Alanine. L-Aspartate <=> beta-Alanine + CO2 (R00489, EC 4.1.1.11). Catalysed by aspartate 1-decarboxylase: panD (ABFY19_00675).
5. (R)-Pantoate + beta-Alanine <=> Pantothenate. ATP + (R)-Pantoate + beta-Alanine <=> AMP + Diphosphate + Pantothenate (R02473, EC 6.3.2.1). Catalysed by pantoate--beta-alanine ligase: panC (ABFY19_00670).

Reaction sequence 32 (genes listed for only part of it)
1. L-Aspartate <=> 4-Phospho-L-aspartate. Reaction R00480 (dapG), as in step 1 of reaction sequence 3.
2. 4-Phospho-L-aspartate <=> L-Aspartate 4-semialdehyde. Reaction R02291.
3. L-Aspartate 4-semialdehyde <=> L-Homoserine. Reaction R01773 or R01775.
4. L-Homoserine <=> O-Phospho-L-homoserine. ATP + L-Homoserine <=> ADP + O-Phospho-L-homoserine (R01771, EC 2.7.1.39). Catalysed by homoserine kinase: thrB (ABFY19_07995).
5. O-Phospho-L-homoserine <=> L-Threonine. O-Phospho-L-homoserine + H2O <=> L-Threonine + Orthophosphate (R01466, EC 4.2.3.1). Catalysed by threonine synthase: thrC (ABFY19_03945).

Reaction sequence 33 (genes listed for only part of it)
1. D-Glucose 1-phosphate <=> UDP-glucose. UTP + D-Glucose 1-phosphate <=> Diphosphate + UDP-glucose (R00289, EC 2.7.7.9). Catalysed by UTP--glucose-1-phosphate uridylyltransferase: galU (ABFY19_10430).
2. UDP-glucose <=> Amylose. Reaction R00292.
3. From the substrate of step 1: D-Glucose 1-phosphate <=> ADP-glucose. Reaction R00948.
4. ADP-glucose <=> Amylose. ADP-glucose + Amylose <=> ADP + Amylose (R02421, EC 2.4.1.21). Catalysed by starch synthase: glgA (ABFY19_04400), glgA (ABFY19_04420).
5. Amylose <=> Starch (R02110, EC 2.4.1.18). Catalysed by 1,4-alpha-glucan branching enzyme: ABFY19_10415.

Reaction sequence 34 (genes listed for only part of it)
1. 5-(2-Hydroxyethyl)-4-methylthiazole <=> 4-Methyl-5-(2-phosphooxyethyl)thiazole. Reaction R04448.
2. New starting compound: 4-Amino-5-hydroxymethyl-2-methylpyrimidine <=> 4-Amino-2-methyl-5-(phosphooxymethyl)pyrimidine. ATP + 4-Amino-5-hydroxymethyl-2-methylpyrimidine <=> ADP + 4-Amino-2-methyl-5-(phosphooxymethyl)pyrimidine (R03471, EC 2.7.1.49). Catalysed by hydroxymethylpyrimidine/phosphomethylpyrimidine kinase: thiD.
3. 4-Amino-2-methyl-5-(phosphooxymethyl)pyrimidine <=> 4-Amino-5-hydroxymethyl-2-methylpyrimidine diphosphate. Reaction R04509 (thiD), as in step 7 of reaction sequence 23.
4. 4-Amino-5-hydroxymethyl-2-methylpyrimidine diphosphate + 4-Methyl-5-(2-phosphooxyethyl)thiazole <=> Thiamin monophosphate. 4-Amino-5-hydroxymethyl-2-methylpyrimidine diphosphate + 4-Methyl-5-(2-phosphooxyethyl)thiazole <=> Diphosphate + Thiamin monophosphate (R03223, EC 2.5.1.3). Catalysed by thiamine-phosphate pyrophosphorylase: thiE.

Reaction sequence 35 (genes listed for only part of it)
1. L-Arginine <=> Agmatine. Reaction R00566.
2. Agmatine <=> Putrescine. Reaction R01157.
3. New starting compound: S-Adenosyl-L-methionine <=> S-Adenosylmethioninamine. S-Adenosyl-L-methionine + H+ <=> S-Adenosylmethioninamine + CO2 (R00178, EC 4.1.1.50). Catalysed by S-adenosylmethionine decarboxylase: speD (ABFY19_09720).
4. S-Adenosylmethioninamine + Putrescine <=> Spermidine. S-Adenosylmethioninamine + Putrescine <=> 5'-Methylthioadenosine + Spermidine (R01920, EC 2.5.1.16). Catalysed by spermidine synthase: speE (ABFY19_07575), speE (ABFY19_08800).

Further reactions
* Acetyl-CoA <=> Malonyl-CoA. ATP + Acetyl-CoA + HCO3- <=> ADP + Orthophosphate + Malonyl-CoA (R00742, EC 6.4.1.2). Catalysed by acetyl-CoA carboxylase, biotin carboxylase subunit: accC (ABFY19_06045); acetyl-CoA carboxylase carboxyl transferase subunit beta: accD (ABFY19_04555).
* Malonyl-CoA + Acyl-carrier protein <=> Malonyl-[acyl-carrier protein]. Malonyl-CoA + Acyl-carrier protein <=> CoA + Malonyl-[acyl-carrier protein] (R01626, EC 2.3.1.39). Catalysed by [acyl-carrier-protein] S-malonyltransferase: fabD (ABFY19_07795).
* 2-Hydroxymuconate <=> gamma-Oxalocrotonate (R03966, EC 5.3.2.6). Catalysed by 4-oxalocrotonate tautomerase: dmpI (ABFY19_12000).
* 2-Hydroxy-5-methyl-cis,cis-muconate <=> 2-Oxo-5-methyl-cis-muconate (R05389, EC 5.3.2.6). Catalysed by 4-oxalocrotonate tautomerase: dmpI.
* Pyruvate <=> Phosphoenolpyruvate. ATP + Pyruvate + Orthophosphate <=> AMP + Phosphoenolpyruvate + Diphosphate (R00206, EC 2.7.9.1). Catalysed by pyruvate, orthophosphate dikinase: ppdK (ABFY19_10835).
* 2-Oxoglutarate + Acetyl-CoA <=> (R)-2-Hydroxybutane-1,2,4-tricarboxylate. Acetyl-CoA + H2O + 2-Oxoglutarate <=> (R)-2-Hydroxybutane-1,2,4-tricarboxylate + CoA (R00271, EC 2.3.3.14). Catalysed by homocitrate synthase NifV: nifV (ABFY19_02695).
* 2-Oxoglutarate <=> L-Glutamate. L-Glutamate + NADP+ + H2O <=> 2-Oxoglutarate + Ammonia + NADPH + H+ (R00248, EC 1.4.1.13, 1.4.1.4). Catalysed by glutamate dehydrogenase (NADP+): gdhA (ABFY19_01860); glutamate synthase (NADPH) small chain: gltA (ABFY19_06100).
* D-Fructose 1,6-bisphosphate <=> D-Fructose 6-phosphate. D-Fructose 1,6-bisphosphate + H2O <=> D-Fructose 6-phosphate + Orthophosphate (R00762, EC 3.1.3.11). Catalysed by fructose-1,6-bisphosphatase II: glpX (ABFY19_13330).
* 7,8-Dihydroneopterin <=> 6-(Hydroxymethyl)-7,8-dihydropterin. 7,8-Dihydroneopterin <=> Glycolaldehyde + 6-(Hydroxymethyl)-7,8-dihydropterin (R03504, EC 4.1.2.25). Catalysed by 7,8-dihydroneopterin aldolase/epimerase/oxygenase: folB (ABFY19_00650).
* 6-(Hydroxymethyl)-7,8-dihydropterin <=> 6-Hydroxymethyl-7,8-dihydropterin diphosphate. ATP + 6-(Hydroxymethyl)-7,8-dihydropterin <=> AMP + 6-Hydroxymethyl-7,8-dihydropterin diphosphate (R03503, EC 2.7.6.3). Catalysed by 2-amino-4-hydroxy-6-hydroxymethyldihydropteridine diphosphokinase: folK (ABFY19_00655).
* 6-(Hydroxymethyl)-7,8-dihydropterin <=> Dihydropteroate. 6-(Hydroxymethyl)-7,8-dihydropterin + 4-Aminobenzoate <=> Dihydropteroate + H2O (R03066, EC 2.5.1.15). Catalysed by dihydropteroate synthase: folP (ABFY19_00645).
* 6-Hydroxymethyl-7,8-dihydropterin diphosphate <=> Dihydropteroate. 6-Hydroxymethyl-7,8-dihydropterin diphosphate + 4-Aminobenzoate <=> Diphosphate + Dihydropteroate (R03067, EC 2.5.1.15). Catalysed by dihydropteroate synthase: folP.
* L-Methionine <=> S-Adenosyl-L-methionine. Orthophosphate + Diphosphate + S-Adenosyl-L-methionine <=> ATP + L-Methionine + H2O (R00177, EC 2.5.1.6). Catalysed by S-adenosylmethionine synthetase: metK (ABFY19_02850), metK (ABFY19_09885).
* S-Methyl-5-thio-D-ribose 1-phosphate <=> S-Methyl-5-thio-D-ribulose 1-phosphate (R04420, EC 5.3.1.23). Catalysed by methylthioribose-1-phosphate isomerase: mtnA (ABFY19_07730).
* Uroporphyrinogen III <=> Precorrin 2. 2 S-Adenosyl-L-methionine + Uroporphyrinogen III <=> 2 S-Adenosyl-L-homocysteine + Precorrin 2 (R03194, EC 2.1.1.107). Catalysed by uroporphyrinogen III methyltransferase / synthase: cobA.
* Cobalt-sirohydrochlorin <=> Cobalt-factor III. Cobalt-sirohydrochlorin + S-Adenosyl-L-methionine <=> Cobalt-factor III + S-Adenosyl-L-homocysteine (R05808, EC 2.1.1.151). Catalysed by precorrin-2/cobalt-factor-2 C20-methyltransferase: cobI (ABFY19_08910).
* Cobalt-factor III <=> Cobalt-precorrin 4. S-Adenosyl-L-methionine + Cobalt-factor III + Reduced acceptor <=> S-Adenosyl-L-homocysteine + Cobalt-precorrin 4 + Acceptor (R11580, EC 2.1.1.272). Catalysed by precorrin-3B C17-methyltransferase / cobalt-factor III methyltransferase: cobJ (ABFY19_08895).
* Cobalt-precorrin 4 <=> Cobalt-precorrin 5A. Cobalt-precorrin 4 + S-Adenosyl-L-methionine <=> Cobalt-precorrin 5A + S-Adenosyl-L-homocysteine (R05810, EC 2.1.1.271). Catalysed by precorrin-4/cobalt-precorrin-4 C11-methyltransferase: cobM (ABFY19_08905).
* Cobalt-precorrin 5B <=> Cobalt-precorrin 6. Cobalt-precorrin 5B + S-Adenosyl-L-methionine <=> Cobalt-precorrin 6 + S-Adenosyl-L-homocysteine (R07773, EC 2.1.1.195). Catalysed by cobalt-precorrin-5B (C1)-methyltransferase: cbiD (ABFY19_08925).
* Cobalt-precorrin 6 <=> Cobalt-dihydro-precorrin 6. Cobalt-precorrin 6 + NADH + H+ <=> Cobalt-dihydro-precorrin 6 + NAD+ (R05812, EC 1.3.1.106). Catalysed by precorrin-6A/cobalt-precorrin-6A reductase: cobK (ABFY19_08890), cobK (ABFY19_10795).
* Cobalt-precorrin 7 <=> Cobalt-precorrin 8. Cobalt-precorrin 7 + S-Adenosyl-L-methionine <=> Cobalt-precorrin 8 + S-Adenosyl-L-homocysteine (R07775, EC 2.1.1.289). Catalysed by cobalt-precorrin-7 (C5)-methyltransferase: cbiE (ABFY19_08920).
* D-Fructose 6-phosphate <=> D-Fructose 1,6-bisphosphate. ATP + D-Fructose 6-phosphate <=> ADP + D-Fructose 1,6-bisphosphate (R00756, EC 2.7.1.11). Catalysed by 6-phosphofructokinase 1: pfkA (ABFY19_04565).
* Precorrin 2 <=> Precorrin 3A. S-Adenosyl-L-methionine + Precorrin 2 <=> S-Adenosyl-L-homocysteine + Precorrin 3A + H+ (R03948, EC 2.1.1.130). Catalysed by precorrin-2/cobalt-factor-2 C20-methyltransferase: cobI.
* Precorrin 3B <=> Precorrin 4. S-Adenosyl-L-methionine + Precorrin 3B <=> S-Adenosyl-L-homocysteine + Precorrin 4 (R05180, EC 2.1.1.131). Catalysed by precorrin-3B C17-methyltransferase / cobalt-factor III methyltransferase: cobJ.
* Precorrin 4 <=> Precorrin 5. S-Adenosyl-L-methionine + Precorrin 4 <=> S-Adenosyl-L-homocysteine + Precorrin 5 (R05181, EC 2.1.1.133). Catalysed by precorrin-4/cobalt-precorrin-4 C11-methyltransferase: cobM.
* Precorrin 6X <=> Precorrin 6Y. Precorrin 6Y + NADP+ <=> Precorrin 6X + NADPH + H+ (R05150, EC 1.3.1.54). Catalysed by precorrin-6A/cobalt-precorrin-6A reductase: cobK.
* Hydrogenobyrinate a,c diamide <=> Cob(II)yrinate a,c diamide. Hydrogenobyrinate a,c diamide + Cobalt ion + ATP + H2O <=> Cob(II)yrinate a,c diamide + Orthophosphate + ADP + H+ (R05227, EC 6.6.1.2). Catalysed by cobaltochelatase CobN: cobN (ABFY19_03650).
* Glycine <=> L-Serine. 5,10-Methylenetetrahydrofolate + Glycine + H2O <=> Tetrahydrofolate + L-Serine (R00945, EC 2.1.2.1). Catalysed by glycine hydroxymethyltransferase: glyA (ABFY19_13255).
* 2,5-Diamino-6-(5-phospho-D-ribosylamino)pyrimidin-4(3H)-one <=> 5-Amino-6-(5'-phosphoribosylamino)uracil. 2,5-Diamino-6-(5-phospho-D-ribosylamino)pyrimidin-4(3H)-one + H2O <=> 5-Amino-6-(5'-phosphoribosylamino)uracil + Ammonia (R03459, EC 3.5.4.26). Catalysed by diaminohydroxyphosphoribosylaminopyrimidine deaminase / 5-amino-6-(5-phosphoribosylamino)uracil reductase: ribD (ABFY19_09740).
* 5-Amino-6-(5'-phosphoribosylamino)uracil <=> 5-Amino-6-(5'-phospho-D-ribitylamino)uracil. 5-Amino-6-(5'-phospho-D-ribitylamino)uracil + NADP+ <=> 5-Amino-6-(5'-phosphoribosylamino)uracil + NADPH + H+ (R03458, EC 1.1.1.193). Catalysed by diaminohydroxyphosphoribosylaminopyrimidine deaminase / 5-amino-6-(5-phosphoribosylamino)uracil reductase: ribD.
* 5-Amino-6-(1-D-ribitylamino)uracil + L-3,4-Dihydroxybutan-2-one 4-phosphate <=> 6,7-Dimethyl-8-(D-ribityl)lumazine. 5-Amino-6-(1-D-ribitylamino)uracil + L-3,4-Dihydroxybutan-2-one 4-phosphate <=> 6,7-Dimethyl-8-(D-ribityl)lumazine + 2 H2O + Orthophosphate (R04457, EC 2.5.1.78). Catalysed by 6,7-dimethyl-8-ribityllumazine synthase: ribE (ABFY19_09725).
* Demethylmenaquinol <=> Menaquinol. Demethylmenaquinol + S-Adenosyl-L-methionine <=> Menaquinol + S-Adenosyl-L-homocysteine (R09736, EC 2.1.1.163). Catalysed by demethylmenaquinone methyltransferase / 2-methoxy-6-polyprenyl-1,4-benzoquinol methylase: ABFY19_01625.
* 2-Methoxy-6-all-trans-polyprenyl-1,4-benzoquinol <=> 5-Methoxy-2-methyl-3-(all-trans-polyprenyl)benzene-1,4-diol. S-Adenosyl-L-methionine + 2-Methoxy-6-all-trans-polyprenyl-1,4-benzoquinol <=> S-Adenosyl-L-homocysteine + 5-Methoxy-2-methyl-3-(all-trans-polyprenyl)benzene-1,4-diol (R09737, EC 2.1.1.201). Catalysed by demethylmenaquinone methyltransferase / 2-methoxy-6-polyprenyl-1,4-benzoquinol methylase: ABFY19_01625.
* N-Succinyl-2-L-amino-6-oxoheptanedioate <=> N-Succinyl-LL-2,6-diaminoheptanedioate. N-Succinyl-LL-2,6-diaminoheptanedioate + 2-Oxoglutarate <=> N-Succinyl-2-L-amino-6-oxoheptanedioate + L-Glutamate (R04475, EC 2.6.1.17). Catalysed by acetylornithine/N-succinyldiaminopimelate aminotransferase: ABFY19_01370.
* Phenylacetic acid <=> Phenylacetyl-CoA. ATP + Phenylacetic acid + CoA <=> AMP + Diphosphate + Phenylacetyl-CoA (R02539, EC 6.2.1.30). Catalysed by phenylacetate-CoA ligase: ABFY19_02225.
* Oxaloacetate + Propanoyl-CoA <=> 2-Methylcitrate. 2-Methylcitrate + CoA <=> Propanoyl-CoA + Oxaloacetate + H2O (R00931, EC 2.3.3.5). Catalysed by 2-methylcitrate synthase: ABFY19_11660.
* Anthraniloyl-CoA <=> 2-Methylquinolin-4-ol. Anthraniloyl-CoA + 2 Malonyl-CoA <=> 2-Methylquinolin-4-ol + 3 CO2 + 3 CoA (R12049, EC 2.3.1.-). Catalysed by acyl carrier protein: acpP (ABFY19_07785).
* Indoleglycerol phosphate <=> Indole. Indoleglycerol phosphate <=> Indole + D-Glyceraldehyde 3-phosphate (R02340, EC 4.2.1.20). Catalysed by tryptophan synthase alpha chain: trpA (ABFY19_06990).
* Pantetheine 4'-phosphate <=> Dephospho-CoA. ATP + Pantetheine 4'-phosphate <=> Diphosphate + Dephospho-CoA (R03035, EC 2.7.7.3). Catalysed by pantetheine-phosphate adenylyltransferase: coaD (ABFY19_07845).
* Acetyl phosphate <=> Acetyl-CoA. Acetyl-CoA + Orthophosphate <=> CoA + Acetyl phosphate (R00230, EC 2.3.1.8). Catalysed by phosphate acetyltransferase: pta (ABFY19_07830).
* Acetate <=> Acetyl-CoA. ATP + Acetate + CoA <=> AMP + Diphosphate + Acetyl-CoA (R00235, EC 6.2.1.1). Catalysed by acetyl-CoA synthetase: acs (ABFY19_01450).
* Acetyl-CoA <=> 5-Methyl-5,6,7,8-tetrahydromethanopterin. Acetyl-CoA + 5,6,7,8-Tetrahydromethanopterin <=> CoA + 5-Methyl-5,6,7,8-tetrahydromethanopterin + CO (R09096). Catalysed by acetyl-CoA decarbonylase/synthase, CODH/ACS complex subunit gamma: acsC (ABFY19_09000).
* CO2 <=> Formate. Formate + NADP+ <=> CO2 + NADPH + H+ (R00134, EC 1.17.1.10). Catalysed by formate dehydrogenase (NADP+) alpha subunit: fdhF (ABFY19_07420).
* Tetrahydrofolate + Acetyl-CoA <=> CO + 5-Methyltetrahydrofolate. Tetrahydrofolate + Acetyl-CoA <=> 5-Methyltetrahydrofolate + CoA + CO (R10243, EC 2.3.1.169). Catalysed by acetyl-CoA decarbonylase/synthase, CODH/ACS complex subunit gamma: acsC; acetyl-CoA synthase: acsB (ABFY19_01575).
* 2-Oxo-3-hydroxy-4-phosphobutanoate <=> O-Phospho-4-hydroxy-L-threonine. O-Phospho-4-hydroxy-L-threonine + 2-Oxoglutarate <=> 2-Oxo-3-hydroxy-4-phosphobutanoate + L-Glutamate (R05085, EC 2.6.1.52). Catalysed by phosphoserine aminotransferase: serC.
* IMP <=> Inosine. IMP + H2O <=> Inosine + Orthophosphate (R01126, EC 3.1.3.5). Catalysed by 5'/3'-nucleotidase: surE (ABFY19_07275).
* AMP <=> Adenosine. AMP + H2O <=> Adenosine + Orthophosphate (R00183, EC 3.1.3.5). Catalysed by 5'/3'-nucleotidase: surE.

Name of this pathway: Metabolic pathways - Phosphitispora sp. TUW77
KEGG pathway phos01100
